One subsystem of Path2Models BMID000000141586, a genome-scale metabolic model of Acetobacter pasteurianus IFO 3283-07: 20 reactions and 16 genes.
The model assigns no subsystems; reactions are grouped by the KEGG pathway of their KEGG reaction, so a group may be only a fragment of its pathway. Arrows are two-way because the pipeline did not curate directions.

reaction | equation | compartment | EC | gene rule | PMID
D-fructose-1,6-bisphosphate D-glyceraldehyde-3-phosphate-lyase (glycerone-phosphate-forming) | D-fructofuranose 1,6-bisphosphate(4-) <-> D-glyceraldehyde 3-phosphate + glycerone phosphate | intracellular | 4.1.2.13 | APA07_02600 | -
Sedoheptulose-7-phosphate:D-glyceraldehyde-3-phosphate glycolaldehyde transferase | sedoheptulose 7-phosphate(2-) + D-glyceraldehyde 3-phosphate <-> D-xylulose 5-phosphate(2-) + D-ribose 5-phosphate | intracellular | 2.2.1.1 | APA07_00390 or APA07_23110 | -
ATP:D-ribose-5-phosphate diphosphotransferase | H(+) + AMP + 5-phosphoribosyl diphosphate <-> ATP + D-ribose 5-phosphate | intracellular | 2.7.6.1 | APA07_04120 | -
D-ribose-5-phosphate aldose-ketose-isomerase | D-ribulose 5-phosphate(2-) <-> D-ribose 5-phosphate | intracellular | 5.3.1.20, 5.3.1.6 | APA07_23160 | -
D-Ribose 1,5-phosphomutase | alpha-D-ribose 1-phosphate(2-) <-> D-ribose 5-phosphate | intracellular | 5.4.2.2, 5.4.2.7 | APA07_15810 | -
D-Ribulose-5-phosphate 3-epimerase | D-xylulose 5-phosphate(2-) <-> D-ribulose 5-phosphate(2-) | intracellular | 5.1.3.1 | APA07_08750 | -
6-phospho-D-gluconate:NADP+ 2-oxidoreductase (decarboxylating) | CO(2) + D-ribulose 5-phosphate(2-) + NADPH <-> 6-phosphonatooxy-D-gluconate + NADP(+) | intracellular | 1.1.1.-, 1.1.1.44 | APA07_23130 | -
6-Phospho-D-glucono-1,5-lactone lactonohydrolase | H2O + 6-O-phosphono-D-glucono-1,5-lactone <-> H(+) + 6-phosphonatooxy-D-gluconate | intracellular | 3.1.1.31 | APA07_23150 | -
ATP:D-Gluconate 6-phosphotransferase | H(+) + 6-phosphonatooxy-D-gluconate + ADP <-> ATP + D-gluconate | intracellular | 2.7.1.12 | APA07_23170 | -
D-Glucono-1,5-lactone lactonohydrolase | H2O + D-glucono-1,5-lactone <-> H(+) + D-gluconate | intracellular | 3.1.1.17 | APA07_06170 | -
D-glucose-6-phosphate:NADP+ 1-oxidoreductase | H(+) + 6-O-phosphono-D-glucono-1,5-lactone + NADPH <-> NADP(+) + beta-D-glucose 6-phosphate(2-) | intracellular | 1.1.1.49 | APA07_18870 | -
alpha-D-Glucose 6-phosphate ketol-isomerase | alpha-D-glucose 6-phosphate(2-) <-> beta-D-glucose 6-phosphate(2-) | intracellular | 5.1.3.15, 5.3.1.9 | APA07_23120 | -
D-Fructose 6-phosphate:D-glyceraldehyde-3-phosphate glycolaldehyde transferase | D-xylulose 5-phosphate(2-) + D-erythrose 4-phosphate(2-) <-> D-glyceraldehyde 3-phosphate + beta-D-fructofuranose 6-phosphate(2-) | intracellular | 2.2.1.1 | APA07_00390 or APA07_23110 | -
sedoheptulose-7-phosphate:D-glyceraldehyde-3-phosphate glyceronetransferase | D-erythrose 4-phosphate(2-) + beta-D-fructofuranose 6-phosphate(2-) <-> sedoheptulose 7-phosphate(2-) + D-glyceraldehyde 3-phosphate | intracellular | 2.2.1.2 | APA07_23120 | -
D-Fructose-1,6-bisphosphate 1-phosphohydrolase | H2O + D-fructofuranose 1,6-bisphosphate(4-) <-> beta-D-fructofuranose 6-phosphate(2-) + phosphate | intracellular | 3.1.3.11 | APA07_21350 | -
alpha-D-Glucose 6-phosphate ketol-isomerase | beta-D-fructofuranose 6-phosphate(2-) <-> alpha-D-glucose 6-phosphate(2-) | intracellular | 5.3.1.9 | APA07_23120 | -
ATP:D-fructose-6-phosphate 1-phosphotransferase | H(+) + D-fructofuranose 1,6-bisphosphate(4-) + ADP <-> ATP + beta-D-fructofuranose 6-phosphate(2-) | intracellular | 2.7.1.11 | APA07_21350 | -
ADP:D-fructose-6-phosphate 1-phosphotransferase | H(+) + AMP + D-fructofuranose 1,6-bisphosphate(4-) <-> ADP + beta-D-fructofuranose 6-phosphate(2-) | intracellular | 2.7.1.146 | APA07_21350 | -
D-glucose:ubiquinone oxidoreductase | D-glucono-1,5-lactone + Ubiquinol <-> D-glucopyranose + Ubiquinone | intracellular | 1.1.5.2 | APA07_06330 or APA07_14620 | -
D-glucose:acceptor 1-oxidoreductase | AH2 + D-glucono-1,5-lactone <-> D-glucopyranose + an oxidized electron acceptor | intracellular | 1.1.99.10, 1.1.99.35 | APA07_06330 or APA07_14620 | -

Genes: APA07_02600, APA07_21350, APA07_23120, APA07_04120, APA07_00390, APA07_23110, APA07_23160, APA07_08750, APA07_23130, APA07_23150, APA07_18870, APA07_23170, APA07_06170, APA07_06330, APA07_14620, APA07_15810

Subsystem: Pentose phosphate pathway